Phyllobacterium_sp_MAG_01_testmultiplegenomes (TheMEMOLab/SalmonMicrobialGenomeAtlas_SMGA): Nucleotide interconversion
Organism: an organism or community that the file does not name
61 reactions and 41 genes.

reaction | equation | compartment | EC | gene rule | PMID
23PDE2: 2,3-Cyclic UMP 3-nucleotidohydrolase | 2,3-cyclic UMP(1-) + H2O -> 3-UMP(2-) + H+ | cytosol | - | Phyllobacterium_sp._MAG_01__testmultiplegenomes.RAST.CDS.3510 | -
23PDE4: 2,3-Cyclic CMP 3-nucleotidohydrolase | 2,3-Cyclic CMP + H2O -> 3-cmp + H+ | cytosol | - | Phyllobacterium_sp._MAG_01__testmultiplegenomes.RAST.CDS.3510 | -
23PDE7: 2,3-Cyclic AMP 3-nucleotidohydrolase | 2,3-Cyclic AMP + H2O -> 3-AMP(2-) + H+ | cytosol | - | Phyllobacterium_sp._MAG_01__testmultiplegenomes.RAST.CDS.3510 | -
23PDE9: 2,3-Cyclic GMP 3-nucleotidohydrolase | 2,3-Cyclic GMP + H2O -> 3-GMP + H+ | cytosol | - | Phyllobacterium_sp._MAG_01__testmultiplegenomes.RAST.CDS.3510 | -
ADK1: Adenylate Kinase | AMP + ATP <-> 2 ADP | cytosol | 2.7.4.3 | Phyllobacterium_sp._MAG_01__testmultiplegenomes.RAST.CDS.1192 | -
ADK2: adenylate kinase (Inorganic triphosphate) | AMP + triphosphate(5-) <-> ADP + Diphosphate | cytosol | 2.7.4.3 | Phyllobacterium_sp._MAG_01__testmultiplegenomes.RAST.CDS.1192 | -
ADNCYC: Adenylate Cyclase | ATP -> 3,5-cyclic AMP(1-) + Diphosphate | cytosol | 4.6.1.1 | Phyllobacterium_sp._MAG_01__testmultiplegenomes.RAST.CDS.3606 or Phyllobacterium_sp._MAG_01__testmultiplegenomes.RAST.CDS.1569 or Phyllobacterium_sp._MAG_01__testmultiplegenomes.RAST.CDS.1183 or Phyllobacterium_sp._MAG_01__testmultiplegenomes.RAST.CDS.2727 or Phyllobacterium_sp._MAG_01__testmultiplegenomes.RAST.CDS.3473 or Phyllobacterium_sp._MAG_01__testmultiplegenomes.RAST.CDS.2562 or Phyllobacterium_sp._MAG_01__testmultiplegenomes.RAST.CDS.319 | -
PDE1: 3, 5-Cyclic-Nucleotide Phosphodiesterase | 3,5-cyclic AMP(1-) + H2O -> AMP + H+ | cytosol | 3.1.4.17, 3.1.4.53 | Phyllobacterium_sp._MAG_01__testmultiplegenomes.RAST.CDS.898 or Phyllobacterium_sp._MAG_01__testmultiplegenomes.RAST.CDS.279 | -
AMPN: AMP nucleosidase | AMP + H2O -> Adenine + alpha-D-Ribose 5-phosphate | cytosol | 3.2.2.4 | Phyllobacterium_sp._MAG_01__testmultiplegenomes.RAST.CDS.3148 | -
ADD: adenine deaminase | Adenine + H2O + H+ -> Hypoxanthine + Ammonium | cytosol | 3.5.4.2 | Phyllobacterium_sp._MAG_01__testmultiplegenomes.RAST.CDS.3490 | -
HXAND: hypoxanthine dehydrogenase | H2O + Hypoxanthine + NAD+ -> H+ + NADH + Xanthine | cytosol | 1.17.1.4 | Phyllobacterium_sp._MAG_01__testmultiplegenomes.RAST.CDS.460 | -
BPNT: 3, 5-Bisphosphate Nucleotidase | H2O + adenosine 3,5-bismonophosphate(4-) -> AMP + phosphate | cytosol | 3.1.3.7, 3.1.3.97 | Phyllobacterium_sp._MAG_01__testmultiplegenomes.RAST.CDS.523 or Phyllobacterium_sp._MAG_01__testmultiplegenomes.RAST.CDS.3394 | -
CYTK1: Cytidylate Kinase (CMP) | ATP + CMP <-> ADP + CDP | cytosol | 2.7.4.14, 2.7.4.25 | Phyllobacterium_sp._MAG_01__testmultiplegenomes.RAST.CDS.1918 | -
NDPK3: Nucleoside-Diphosphate Kinase (ATP:CDP) | ATP + CDP <-> ADP + CTP | cytosol | 2.7.4.6 | Phyllobacterium_sp._MAG_01__testmultiplegenomes.RAST.CDS.633 or Phyllobacterium_sp._MAG_01__testmultiplegenomes.RAST.CDS.189 | -
DCTPD2: dCTP deaminase | CTP + H2O + H+ -> Ammonium + UTP | cytosol | 3.5.4.13 | Phyllobacterium_sp._MAG_01__testmultiplegenomes.RAST.CDS.706 | -
NDPK2: Nucleoside-Diphosphate Kinase (ATP:UDP) | ATP + UDP <-> ADP + UTP | cytosol | 2.7.4.6 | Phyllobacterium_sp._MAG_01__testmultiplegenomes.RAST.CDS.189 or Phyllobacterium_sp._MAG_01__testmultiplegenomes.RAST.CDS.633 | -
NTPP8: Nucleoside triphosphate pyrophosphorylase (utp) | H2O + UTP -> H+ + Diphosphate + UMP | cytosol | 3.6.1.8, 3.6.1.9 | Phyllobacterium_sp._MAG_01__testmultiplegenomes.RAST.CDS.830 | -
UMPK: UMP Kinase | ATP + UMP <-> ADP + UDP | cytosol | 2.7.4.14, 2.7.4.22, 2.7.4.4 | - | -
NTPP4: Nucleoside triphosphate pyrophosphorylase (ctp) | CTP + H2O -> CMP + H+ + Diphosphate | cytosol | 3.6.1.65, 3.6.1.8, 3.6.1.9 | Phyllobacterium_sp._MAG_01__testmultiplegenomes.RAST.CDS.830 | -
RNDR3: Ribonucleoside-Diphosphate Reductase (CDP) | CDP + Reduced thioredoxin -> dCDP + H2O + Oxidized thioredoxin | cytosol | 1.17.4.1 | Phyllobacterium_sp._MAG_01__testmultiplegenomes.RAST.CDS.924 or Phyllobacterium_sp._MAG_01__testmultiplegenomes.RAST.CDS.923 | -
CYTK2: Cytidylate Kinase (dCMP) | ATP + dCMP <-> ADP + dCDP | cytosol | 2.7.4.13, 2.7.4.14, 2.7.4.25 | Phyllobacterium_sp._MAG_01__testmultiplegenomes.RAST.CDS.1918 | -
NDPK7: Nucleoside-Diphosphate Kinase (ATP:dCDP) | ATP + dCDP <-> ADP + dCTP | cytosol | 2.7.4.6 | Phyllobacterium_sp._MAG_01__testmultiplegenomes.RAST.CDS.189 or Phyllobacterium_sp._MAG_01__testmultiplegenomes.RAST.CDS.633 | -
DCTPD: dCTP deaminase | dCTP + H2O + H+ -> dUTP + Ammonium | cytosol | 3.5.4.13 | Phyllobacterium_sp._MAG_01__testmultiplegenomes.RAST.CDS.706 | -
NDPK6: Nucleoside-Diphosphate Kinase (ATP:dUDP) | ATP + dUDP <-> ADP + dUTP | cytosol | 2.7.4.6 | Phyllobacterium_sp._MAG_01__testmultiplegenomes.RAST.CDS.189 or Phyllobacterium_sp._MAG_01__testmultiplegenomes.RAST.CDS.633 | -
DURIK1: Deoxyuridine Kinase (ATP:Deoxyuridine) | ATP + Deoxyuridine -> ADP + dUMP + H+ | cytosol | 2.7.1.145, 2.7.1.21 | Phyllobacterium_sp._MAG_01__testmultiplegenomes.RAST.CDS.1730 | -
URIDK3: ATP:dUMP Phosphotransferase | ATP + dUMP <-> ADP + dUDP | cytosol | - | Phyllobacterium_sp._MAG_01__testmultiplegenomes.RAST.CDS.838 | -
GUACYC: Guanylate Cyclase | GTP -> 3,5-cyclic GMP(1-) + Diphosphate | cytosol | 4.6.1.1, 4.6.1.2 | Phyllobacterium_sp._MAG_01__testmultiplegenomes.RAST.CDS.2562 or Phyllobacterium_sp._MAG_01__testmultiplegenomes.RAST.CDS.319 | -
INSH: Inosine hydrolase | H2O + Inosine -> Hypoxanthine + D-ribose | cytosol | 3.2.2.1, 3.2.2.2, 3.2.2.8 | Phyllobacterium_sp._MAG_01__testmultiplegenomes.RAST.CDS.764 or Phyllobacterium_sp._MAG_01__testmultiplegenomes.RAST.CDS.765 | -
NDPK1: Nucleoside-Diphosphate Kinase (ATP:GDP) | ATP + GDP <-> ADP + GTP | cytosol | 2.7.4.6 | Phyllobacterium_sp._MAG_01__testmultiplegenomes.RAST.CDS.189 or Phyllobacterium_sp._MAG_01__testmultiplegenomes.RAST.CDS.633 | -
NDPK10: Nucleoside-Diphosphate Kinase (ATP:DIDP) | ATP + dIDP <-> ADP + dITP(4-) | cytosol | 2.7.4.6 | Phyllobacterium_sp._MAG_01__testmultiplegenomes.RAST.CDS.633 or Phyllobacterium_sp._MAG_01__testmultiplegenomes.RAST.CDS.189 | -
NTPP10: Nucleoside Triphosphate Pyrophosphorylase (dITP) | dITP(4-) + H2O -> 2-deoxyinosine 5-phosphate(2-) + H+ + Diphosphate | cytosol | 3.6.1.-, 3.6.1.66 | Phyllobacterium_sp._MAG_01__testmultiplegenomes.RAST.CDS.1997 | -
NDPK9: Nucleoside-Diphosphate Kinase (ATP:IDP) | ATP + IDP(3-) <-> ADP + ITP(3-) | cytosol | 2.7.4.6 | Phyllobacterium_sp._MAG_01__testmultiplegenomes.RAST.CDS.633 or Phyllobacterium_sp._MAG_01__testmultiplegenomes.RAST.CDS.189 | -
NTPP9: Nucleoside Triphosphate Pyrophosphorylase (ITP) | H2O + ITP(3-) -> H+ + IMP + Diphosphate | cytosol | 3.6.1.-, 3.6.1.8, 3.6.1.9 | Phyllobacterium_sp._MAG_01__testmultiplegenomes.RAST.CDS.1997 | -
NTD6: 5-Nucleotidase (dAMP) | dAMP(2-) + H2O -> 2-deoxyadenosine + phosphate | cytosol | 3.1.3.5, 3.1.3.89 | Phyllobacterium_sp._MAG_01__testmultiplegenomes.RAST.CDS.2619 or Phyllobacterium_sp._MAG_01__testmultiplegenomes.RAST.CDS.1740 or (Phyllobacterium_sp._MAG_01__testmultiplegenomes.RAST.CDS.234 or Phyllobacterium_sp._MAG_01__testmultiplegenomes.RAST.CDS.1249) | -
NTD7: 5-Nucleotidase (AMP) | AMP + H2O -> Adenosine + phosphate | cytosol | 3.1.3.5 | Phyllobacterium_sp._MAG_01__testmultiplegenomes.RAST.CDS.1740 or Phyllobacterium_sp._MAG_01__testmultiplegenomes.RAST.CDS.2619 | -
ADNK1: Adenosine Kinase | Adenosine + ATP -> ADP + AMP + H+ | cytosol | 2.7.1.20, 2.7.1.74 | - | -
NTPP11: Nucleoside Triphosphate Pyrophosphorylase (XTP) | H2O + XTP -> H+ + Diphosphate + Xanthosine 5-phosphate | cytosol | 3.6.1.-, 3.6.1.66 | Phyllobacterium_sp._MAG_01__testmultiplegenomes.RAST.CDS.1997 | -
GMPS2: GMP Synthase | ATP + L-glutamine + H2O + Xanthosine 5-phosphate -> AMP + L-glutamate + GMP + 2 H+ + Diphosphate | cytosol | 6.3.5.2 | Phyllobacterium_sp._MAG_01__testmultiplegenomes.RAST.CDS.2950 or Phyllobacterium_sp._MAG_01__testmultiplegenomes.RAST.CDS.2950 | -
GK1: Guanylate Kinase (GMP:ATP) | ATP + GMP <-> ADP + GDP | cytosol | 2.7.4.8 | Phyllobacterium_sp._MAG_01__testmultiplegenomes.RAST.CDS.652 or Phyllobacterium_sp._MAG_01__testmultiplegenomes.RAST.CDS.177 | -
GK2: guanylate kinase (GMPdATP) | dATP + GMP <-> dADP + GDP | cytosol | 2.7.4.8 | Phyllobacterium_sp._MAG_01__testmultiplegenomes.RAST.CDS.652 or Phyllobacterium_sp._MAG_01__testmultiplegenomes.RAST.CDS.177 | -
NDPK8: Nucleoside-Diphosphate Kinase (ATP:dADP) | ATP + dADP <-> ADP + dATP | cytosol | 2.7.4.6 | Phyllobacterium_sp._MAG_01__testmultiplegenomes.RAST.CDS.189 or Phyllobacterium_sp._MAG_01__testmultiplegenomes.RAST.CDS.633 | -
r0345: ATP:AMP Phosphotransferase Ec:2.7.4.11 | ATP + dAMP(2-) <-> ADP + dADP | cytosol | - | Phyllobacterium_sp._MAG_01__testmultiplegenomes.RAST.CDS.1192 | -
NTD9: 5-Nucleotidase (GMP) | GMP + H2O -> Guanosine + phosphate | cytosol | 3.1.3.5 | Phyllobacterium_sp._MAG_01__testmultiplegenomes.RAST.CDS.1740 or Phyllobacterium_sp._MAG_01__testmultiplegenomes.RAST.CDS.2619 or (Phyllobacterium_sp._MAG_01__testmultiplegenomes.RAST.CDS.1249 or Phyllobacterium_sp._MAG_01__testmultiplegenomes.RAST.CDS.234) | -
GNNUC: Guanosine ribohydrolase | Guanosine + H2O -> Guanine + D-ribose | cytosol | 3.2.2.1, 3.2.2.8 | Phyllobacterium_sp._MAG_01__testmultiplegenomes.RAST.CDS.765 or Phyllobacterium_sp._MAG_01__testmultiplegenomes.RAST.CDS.764 | -
NTD10: 5-Nucleotidase (XMP) | H2O + Xanthosine 5-phosphate -> phosphate + xanthosine | cytosol | 3.1.3.5 | Phyllobacterium_sp._MAG_01__testmultiplegenomes.RAST.CDS.1740 or Phyllobacterium_sp._MAG_01__testmultiplegenomes.RAST.CDS.2619 or (Phyllobacterium_sp._MAG_01__testmultiplegenomes.RAST.CDS.1249 or Phyllobacterium_sp._MAG_01__testmultiplegenomes.RAST.CDS.234) | -
XTSNH: Xanthosine hydrolase | H2O + xanthosine -> D-ribose + Xanthine | cytosol | 3.2.2.1 | Phyllobacterium_sp._MAG_01__testmultiplegenomes.RAST.CDS.765 or Phyllobacterium_sp._MAG_01__testmultiplegenomes.RAST.CDS.764 | -
NTPP6: Nucleoside triphosphate pyrophosphorylase (atp) | ATP + H2O -> AMP + H+ + Diphosphate | cytosol | 3.6.1.8, 3.6.1.9 | Phyllobacterium_sp._MAG_01__testmultiplegenomes.RAST.CDS.830 | -
PPGPPDP: guanosine-3,5-bis(diphosphate) 3-diphosphatase | H2O + Guanosine 3,5-bis(diphosphate) -> GDP + Diphosphate | cytosol | 3.1.7.2 | Phyllobacterium_sp._MAG_01__testmultiplegenomes.RAST.CDS.3364 | -
RNDR1: Ribonucleoside-Diphosphate Reductase (ADP) | ADP + Reduced thioredoxin -> dADP + H2O + Oxidized thioredoxin | cytosol | 1.17.4.1 | Phyllobacterium_sp._MAG_01__testmultiplegenomes.RAST.CDS.924 or Phyllobacterium_sp._MAG_01__testmultiplegenomes.RAST.CDS.923 | -
RNDR2: Ribonucleoside-Diphosphate Reductase (GDP) | GDP + Reduced thioredoxin -> dGDP + H2O + Oxidized thioredoxin | cytosol | 1.17.4.1 | Phyllobacterium_sp._MAG_01__testmultiplegenomes.RAST.CDS.924 or Phyllobacterium_sp._MAG_01__testmultiplegenomes.RAST.CDS.923 | -
DGK1: Deoxyguanylate Kinase (dGMP:ATP) | ATP + dGMP <-> ADP + dGDP | cytosol | 2.7.4.12, 2.7.4.13, 2.7.4.8 | Phyllobacterium_sp._MAG_01__testmultiplegenomes.RAST.CDS.177 or Phyllobacterium_sp._MAG_01__testmultiplegenomes.RAST.CDS.652 | -
NDPK5: Nucleoside-Diphosphate Kinase (ATP:dGDP) | ATP + dGDP <-> ADP + dGTP | cytosol | 2.7.4.6 | Phyllobacterium_sp._MAG_01__testmultiplegenomes.RAST.CDS.633 or Phyllobacterium_sp._MAG_01__testmultiplegenomes.RAST.CDS.189 | -
NTPP1: Nucleoside triphosphate pyrophosphorylase (dgtp) | dGTP + H2O -> dGMP + H+ + Diphosphate | cytosol | 3.6.1.-, 3.6.1.19, 3.6.1.9 | Phyllobacterium_sp._MAG_01__testmultiplegenomes.RAST.CDS.830 | -
NTD8: 5-Nucleotidase (dGMP) | dGMP + H2O -> Deoxyguanosine + phosphate | cytosol | 3.1.3.5, 3.1.3.89 | (Phyllobacterium_sp._MAG_01__testmultiplegenomes.RAST.CDS.234 or Phyllobacterium_sp._MAG_01__testmultiplegenomes.RAST.CDS.1249) or Phyllobacterium_sp._MAG_01__testmultiplegenomes.RAST.CDS.1740 or Phyllobacterium_sp._MAG_01__testmultiplegenomes.RAST.CDS.2619 | -
RNDR4: Ribonucleoside-Diphosphate Reductase (UDP) | Reduced thioredoxin + UDP -> dUDP + H2O + Oxidized thioredoxin | cytosol | 1.17.4.1 | Phyllobacterium_sp._MAG_01__testmultiplegenomes.RAST.CDS.924 or Phyllobacterium_sp._MAG_01__testmultiplegenomes.RAST.CDS.923 | -
SADT: Sulfate Adenylyltransferase | ATP + H+ + sulfate -> 5-adenylyl sulfate(2-) + Diphosphate | cytosol | 2.7.7.4 | (Phyllobacterium_sp._MAG_01__testmultiplegenomes.RAST.CDS.3396 or Phyllobacterium_sp._MAG_01__testmultiplegenomes.RAST.CDS.2303 or Phyllobacterium_sp._MAG_01__testmultiplegenomes.RAST.CDS.521) or (Phyllobacterium_sp._MAG_01__testmultiplegenomes.RAST.CDS.3395 or Phyllobacterium_sp._MAG_01__testmultiplegenomes.RAST.CDS.522) | -
ADSK: Adenylyl-Sulfate Kinase | 5-adenylyl sulfate(2-) + ATP -> ADP + H+ + Phosphoadenosine phosphosulfate | cytosol | 2.7.1.25 | Phyllobacterium_sp._MAG_01__testmultiplegenomes.RAST.CDS.3395 or Phyllobacterium_sp._MAG_01__testmultiplegenomes.RAST.CDS.522 | -
TMDK1: Thymidine Kinase (ATP:Thymidine) | ATP + Thymidine -> ADP + dTMP + H+ | cytosol | 2.7.1.145, 2.7.1.21 | Phyllobacterium_sp._MAG_01__testmultiplegenomes.RAST.CDS.1730 | -
DTMPK: DTMP Kinase | ATP + dTMP -> ADP + dTDP | cytosol | 2.7.4.12, 2.7.4.13, 2.7.4.9 | Phyllobacterium_sp._MAG_01__testmultiplegenomes.RAST.CDS.838 | -
NDPK4: Nucleoside-Diphosphate Kinase (ATP:dTDP) | ATP + dTDP <-> ADP + dTTP | cytosol | 2.7.4.6 | Phyllobacterium_sp._MAG_01__testmultiplegenomes.RAST.CDS.189 or Phyllobacterium_sp._MAG_01__testmultiplegenomes.RAST.CDS.633 | -
NTPP7: Nucleoside triphosphate pyrophosphorylase (dttp) | dTTP + H2O -> dTMP + H+ + Diphosphate | cytosol | 3.6.1.19, 3.6.1.9 | Phyllobacterium_sp._MAG_01__testmultiplegenomes.RAST.CDS.830 | -